One subsystem of LPL_RA12 (Devlin-Moyer/macaw), a genome-scale metabolic model of Lactiplantibacillus plantarum WCFS1: 3 reactions and 3 genes.

reaction | equation | compartment | EC | gene rule | PMID
ATP:D-fructose-6-phosphate 1-phosphotransferase | ATP + D-Fructose 6-phosphate ⇌ ADP + D-Fructose 1,6-bisphosphate | system | 2.7.1.11 | lp_1898 | -
D-fructose-1,6-bisphosphate D-glyceraldehyde-3-phosphate-lyase (glycerone-phosphate-forming) | D-Fructose 1,6-bisphosphate ⇌ Glycerone phosphate + D-Glyceraldehyde 3-phosphate | system | 4.1.2.13 | lp_0330 | -
5,10-methylenetetrahydromethanopterin:glycine hydroxymethyltransferase | L-Serine + 5,6,7,8-Tetrahydromethanopterin ⇌ H2O + Glycine + 5,10-Methylenetetrahydromethanopterin | system | 2.1.2.1 | lp_2375 | -

Subsystem: Methane metabolism